One subsystem of Path2Models BMID000000141243, a genome-scale metabolic model of Pseudomonas aeruginosa (strain LESB58): 4 reactions and 6 genes.
The model assigns no subsystems; reactions are grouped by the KEGG pathway of their KEGG reaction, so a group may be only a fragment of its pathway. Arrows are two-way because the pipeline did not curate directions.

1. 2,5-dioxopentanoate:NADP+ 5-oxidoreductase, EC 1.2.1.-, 1.2.1.26, 1.2.1.3
   H2O + NADP(+) + 2,5-dioxopentanoate <-> 2 H(+) + 2-oxoglutarate + NADPH  (intracellular)
   Genes: PLES_09541 or PLES_33381 or PLES_42961 or PLES_52851

2. R07674, EC 3.1.3.-
   H2O + L-galactose 1-phosphate(2-) <-> L-galactopyranose + phosphate  (intracellular)

3. UDP-glucose:NAD+ 6-oxidoreductase, EC 1.1.1.22
   H2O + UDP-D-glucose(2-) + 2 NAD(+) <-> 3 H(+) + 2 NADH(2-) + UDP-alpha-D-glucuronate(3-)  (intracellular)
   Genes: PLES_14741 or PLES_33011

4. D-Glucuronolactone:NAD+ oxidoreductase, EC 1.2.1.3
   3 H(+) + NADH(2-) + D-glucarate <-> D-glucurono-6,3-lactone + 2 H2O + NAD(+)  (intracellular)
   Genes: PLES_09541 or PLES_33381 or PLES_42961 or PLES_52851

Subsystem: Ascorbate and aldarate metabolism